formaldehyde oxidation I in an organism or community that the file does not name
Subsystem of L_lactis_NZ9000 (DriesClose/Validation-PaRMMoSaHN), a genome-scale metabolic model of an organism or community that the file does not name. It holds 8 reactions and 3 genes.

1. D-glucose-6-phosphate aldose-ketose-isomerase (rxn00558_c0), EC 5.3.1.9
   D-glucose-6-phosphate ⇌ D-fructose-6-phosphate  (cytosol)
   Genes: KDHFCO_12730

2. beta-D-Glucose 6-phosphate ketol-isomerase (rxn02380_c0), EC 5.3.1.9
   beta-D-Glucose 6-phosphate ⇌ D-fructose-6-phosphate  (cytosol)
   Genes: KDHFCO_12730

3. D-glucose-6-phosphate:NADP+ 1-oxidoreductase (rxn00604_c0), EC 1.1.1.49
   NADP + D-glucose-6-phosphate ⇌ H+ + NADPH + 6-phospho-D-glucono-1-5-lactone  (cytosol)
   Genes: KDHFCO_13005

4. 6-Phospho-D-glucono-1,5-lactone lactonohydrolase (rxn01476_c0), EC 3.1.1.31
   H2O + 6-phospho-D-glucono-1-5-lactone → H+ + 6-Phospho-D-gluconate  (cytosol)
   Genes: KDHFCO_12635

5. beta-D-Glucose-6-phosphate:NADP+ 1-oxoreductase (rxn01975_c0), EC 1.1.1.49
   NADP + beta-D-Glucose 6-phosphate ⇌ H+ + NADPH + 6-phospho-D-glucono-1-5-lactone  (cytosol)
   Genes: KDHFCO_13005

6. D-glucose-6-phosphate:NADP+ 1-oxidoreductase (rxn15072_c0), EC 1.1.1.49
   NADP + 6-O-phosphonato-alpha-D-glucopyranose ⇌ H+ + NADPH + 6-phospho-D-glucono-1-5-lactone  (cytosol)
   Genes: KDHFCO_13005

7. alpha-D-Glucose 6-phosphate ketol-isomerase (rxn01977_c0), EC 5.3.1.9
   D-glucose-6-phosphate ⇌ beta-D-Glucose 6-phosphate  (cytosol)
   Genes: KDHFCO_12730

8. alpha-D-Glucose 6-phosphate ketol-isomerase (rxn15364_c0), EC 5.3.1.9
   6-O-phosphonato-alpha-D-glucopyranose ⇌ 6-O-phosphonato-beta-D-fructofuranose  (cytosol)
   Genes: KDHFCO_12730

Genes: KDHFCO_12730, KDHFCO_13005, KDHFCO_12635